AGORA2 Escherichia coli P0304816 6: Phenylalanine metabolism
Organism: Escherichia coli P0304816 6
27 reactions and 31 genes.

- 3-hydroxycinnamic acid + H+ + NADH + O2 -> 2,3-dihydroxicinnamic acid + H2O + NAD+ in the cytosol. 3-hydroxycinnamate hydroxylase (EC 1.14.13.-), encoded by ECP03048166_RS04270. MetaNetX MNXR156.
- 3-(3-hydroxy-phenyl)propionate + H+ + NADH + O2 -> 3-(2,3-Dihydroxyphenyl)propanoate + H2O + NAD+ in the cytosol. 3-(3-hydroxy-phenyl)propionate hydroxylase (EC 1.14.13.-), encoded by ECP03048166_RS04270. MetaNetX MNXR162.
- trans-Cinnamate + H+ + NADH + O2 -> cis-3-(3-carboxyethenyl)-3,5-cyclohexadiene-1,2-diol + NAD+ in the cytosol. Cinnamate dioxygenase (EC 1.14.12.19, 1.14.12.-), encoded by ECP03048166_RS15790 or ECP03048166_RS15795. MetaNetX MNXR1169.
- cis-3-(3-carboxyethenyl)-3,5-cyclohexadiene-1,2-diol + NAD+ -> 2,3-dihydroxicinnamic acid + H+ + NADH in the cytosol. 2,3-dihydroxycinnamate dehydrogenase (EC 1.3.1.87), encoded by ECP03048166_RS15805. MetaNetX MNXR1546.
- D-Erythrose 4-phosphate + H2O + Phosphoenolpyruvate -> 2-Dehydro-3-deoxy-D-arabino-heptonate 7-phosphate + phosphate in the cytosol. 3-deoxy-D-arabino-heptulosonate 7-phosphate synthetase (EC 4.1.2.15), encoded by (ECP03048166_RS06375 or ECP03048166_RS16140 or ECP03048166_RS11370) and unknown genes. MetaNetX MNXR1486.
- 2-Dehydro-3-deoxy-D-arabino-heptonate 7-phosphate -> 3-Dehydroquinate + phosphate in the cytosol. 3-dehydroquinate synthase (EC 4.2.3.4), encoded by ECP03048166_RS20195. MetaNetX MNXR1594.
- 3-Dehydroquinate -> 3-Dehydroshikimate + H2O in the cytosol. 3-dehydroquinate dehydratase, irreversible (EC 4.2.1.10), encoded by ECP03048166_RS11305. MetaNetX MNXR55233.
- 3-Dehydroshikimate + H+ + NADPH <-> NADP+ + Shikimate in the cytosol. shikimate dehydrogenase (EC 1.1.1.25), encoded by ECP03048166_RS19910 or ECP03048166_RS11300. MetaNetX MNXR55917.
- ATP + Shikimate -> ADP + H+ + Shikimate 5-phosphate in the cytosol. shikimate kinase (EC 2.7.1.71), encoded by 1116182.3.4015_1.peg or 1116182.3.880_3.peg. MetaNetX MNXR4842.
- Phosphoenolpyruvate + Shikimate 5-phosphate <-> 5-O-(1-Carboxyvinyl)-3-phosphoshikimate + phosphate in the cytosol. 3-phosphoshikimate 1-carboxyvinyltransferase (EC 2.5.1.19), encoded by 1116182.3.1426.peg or 1116182.3.1427.peg. MetaNetX MNXR4464.
- 5-O-(1-Carboxyvinyl)-3-phosphoshikimate -> chorismate + phosphate in the cytosol. chorismate synthase (EC 4.2.3.5), encoded by 1116182.3.2940_9.peg. MetaNetX MNXR1160.
- chorismate -> Prephenate in the cytosol. chorismate mutase (EC 5.4.99.5), encoded by 1116182.3.3192_10_13.peg or 1116182.3.3193_10_23.peg or 1116182.3.3194_10_23.peg. MetaNetX MNXR1159.
- L-Arogenate + Oxaloacetate <-> L-aspartate + Prephenate in the cytosol. L-arogenate:2-oxoglutarate aminotransferase (EC 2.6.1.57), encoded by 1116182.3.1447_21.peg or 1116182.3.2624_20.peg or 1116182.3.4797_16.peg or 1116182.3.5254_21.peg. MetaNetX MNXR8691.
- H+ + Prephenate -> CO2 + H2O + keto-phenylpyruvate in the cytosol. prephenate dehydratase (EC 4.2.1.51), encoded by 1116182.3.3192_10_13.peg. MetaNetX MNXR4404.
- 2-Oxoglutarate + L-phenylalanine <-> L-glutamate + keto-phenylpyruvate in the cytosol. Phenylalanine Transaminase (EC 2.6.1.1, 2.6.1.42, 2.6.1.5, 2.6.1.57, 2.6.1.58, 2.6.1.9), encoded by 1116182.3.1447_21.peg or 1116182.3.2624_20.peg or 1116182.3.4797_16.peg or 1116182.3.5254_21.peg. Rhea 25155; KEGG R00694; MetaNetX MNXR102631.
- O2 + keto-phenylpyruvate -> 2-Hydroxyphenylacetate + CO2 in the cytosol. Phenylpyruvate:Oxygen Oxidoreductase (Hydroxylating, Decarboxylating) (EC 1.13.11.27), encoded by ECP03048166_RS24835. Rhea 31110; KEGG R01372; MetaNetX MNXR103126.
- H2O + 2-Hydroxy-6-oxonona-2,4-diene-1,9-dioate -> H+ + 2-Oxopent-4-enoate + Succinate in the cytosol. 2-hydroxy-6-ketonona-2,4-dienedioic acid hydrolase (EC 3.7.1.-), encoded by ECP03048166_RS04280. MetaNetX MNXR71753.
- H2O + 2-Oxopent-4-enoate -> 4-Hydroxy-2-oxopentanoate in the cytosol. 2-oxopent-4-enoate hydratase (EC 4.2.1.80), encoded by ECP03048166_RS04285. MetaNetX MNXR69594.
- 4-Hydroxy-2-oxopentanoate -> Acetaldehyde + Pyruvate in the cytosol. 4-hydroxy-2-oxopentanoate aldolase (EC 4.1.3.39), encoded by ECP03048166_RS04295. MetaNetX MNXR2997.
- H2O + 2-hydroxy-6-ketononatrienedioate -> Fumarate + H+ + 2-Oxopent-4-enoate in the cytosol. 2-hydroxy-6-ketononotrienedioate hydrolase (EC 3.7.1.14), encoded by ECP03048166_RS04280. MetaNetX MNXR79300.
- H+ + Melilotate + NADH + O2 -> 3-(2,3-Dihydroxyphenyl)propanoate + H2O + NAD+ in the cytosol. Melilotate 3-monooxygenase (EC 1.14.13.4), encoded by ECP03048166_RS04270. MetaNetX MNXR7422.
- H+ + NADH + O2 + Phenylpropanoate -> cis-3-(3-carboxyethyl)-3,5-cyclohexadiene-1,2-diol + NAD+ in the cytosol. Phenylpropanoate Dioxygenase (EC 1.14.12.19), encoded by ECP03048166_RS15790 or ECP03048166_RS15795 or (ECP03048166_RS15810 and ECP03048166_RS15800). MetaNetX MNXR4410.
- cis-3-(3-carboxyethyl)-3,5-cyclohexadiene-1,2-diol + NAD+ -> 3-(2,3-Dihydroxyphenyl)propanoate + H+ + NADH in the cytosol. 2,3-dihydroxyphenylpropionate dehydrogenase (EC 1.3.1.87), encoded by ECP03048166_RS15805. MetaNetX MNXR1582.
- H2O + NAD+ + phenylacetaldehyde -> 2 H+ + NADH + phenylacetate in the cytosol. Phenylacetaldehyde:NAD+ Oxidoreductase Phenylalanine Metabolism Styrene Degradation (EC 1.2.1.5), encoded by ECP03048166_RS12070. MetaNetX MNXR652.
- ATP + CoA + phenylacetate -> AMP + phenylacetyl-CoA(4-) + Diphosphate in the cytosol. Phenylacetate Coenzyme A Ligase (EC 6.2.1.30), encoded by ECP03048166_RS12005. Rhea 20959; KEGG R02539; MetaNetX MNXR102315.
- H2O + O2 + phenylacetyl-CoA(4-) -> cis-dihydrodiol derivative of phenylacetyl-CoA in the cytosol. predicted multicomponent oxygenase/reductase subunit for phenylacetic acid degradation (EC 1.14.13.149), no gene assigned.
- CoA + cis-dihydrodiol derivative of phenylacetyl-CoA + H2O -> Acetyl-CoA + 3-hydroxyadipyl-CoA in the cytosol. Beta-ketoadipyl-CoA thiolase (EC 2.3.1.16), no gene assigned.

Genes: ECP03048166_RS04270, 1116182.3.3192_10_13.peg, 1116182.3.3193_10_23.peg, 1116182.3.3194_10_23.peg, 1116182.3.2940_9.peg, ECP03048166_RS15790, ECP03048166_RS15795, ECP03048166_RS06375, ECP03048166_RS16140, ECP03048166_RS11370, ECP03048166_RS15805, ECP03048166_RS20195, ECP03048166_RS11305, ECP03048166_RS04280, ECP03048166_RS04295, 1116182.3.1447_21.peg, 1116182.3.2624_20.peg, 1116182.3.4797_16.peg, 1116182.3.5254_21.peg, ECP03048166_RS04285, ECP03048166_RS12005, ECP03048166_RS24835, ECP03048166_RS15810, ECP03048166_RS15800, 1116182.3.1426.peg, 1116182.3.1427.peg, ECP03048166_RS19910, ECP03048166_RS11300, 1116182.3.4015_1.peg, 1116182.3.880_3.peg, ECP03048166_RS12070